# Biosynthesis of cofactors - Chitinophaga agri (part 1 of 2)
KEGG pathway chih01240
Organism: Chitinophaga agri (Prokaryotes > Bacteria > Bacteroidota > Chitinophaga)
Projected from a reference pathway through KEGG orthologs, so not all of it need apply to this organism.
Class: Pathway map

[Heme biosynthesis, plants and bacteria, glutamate => heme (module M00121, complete in this genome)]
1. L-Glutamate => L-Glutamyl-tRNA(Glu). tRNA(Glu) + L-Glutamate + ATP <=> L-Glutamyl-tRNA(Glu) + Diphosphate + AMP (R05578, EC 6.1.1.17). Catalysed by glutamyl-tRNA synthetase: GWR21_16995.
2. L-Glutamyl-tRNA(Glu) => (S)-4-Amino-5-oxopentanoate. L-Glutamyl-tRNA(Glu) + NADPH + H+ <=> (S)-4-Amino-5-oxopentanoate + tRNA(Glu) + NADP+ (R04109, EC 1.2.1.70). Catalysed by glutamyl-tRNA reductase: hemA (GWR21_11965).
3. (S)-4-Amino-5-oxopentanoate => 5-Aminolevulinate. 5-Aminolevulinate <=> (S)-4-Amino-5-oxopentanoate (R02272, EC 5.4.3.8). Catalysed by glutamate-1-semialdehyde 2,1-aminomutase: hemL (GWR21_11995).
4. 5-Aminolevulinate => Porphobilinogen. 2 5-Aminolevulinate <=> Porphobilinogen + 2 H2O (R00036, EC 4.2.1.24). Catalysed by porphobilinogen synthase: hemB (GWR21_11990).
5. Porphobilinogen => Hydroxymethylbilane. 4 Porphobilinogen + H2O <=> Hydroxymethylbilane + 4 Ammonia (R00084, EC 2.5.1.61). Catalysed by hydroxymethylbilane synthase: hemC (GWR21_11970).
6. Hydroxymethylbilane => Uroporphyrinogen III. Hydroxymethylbilane <=> Uroporphyrinogen III + H2O (R03165, EC 4.2.1.75). Catalysed by uroporphyrinogen-III synthase: GWR21_11975, GWR21_18060.
7. Uroporphyrinogen III => Coproporphyrinogen III. Uroporphyrinogen III <=> Coproporphyrinogen III + 4 CO2 (R03197, EC 4.1.1.37). Catalysed by uroporphyrinogen decarboxylase: hemE (GWR21_11980).
8. Coproporphyrinogen III => Protoporphyrinogen IX. Coproporphyrinogen III + Oxygen <=> Protoporphyrinogen IX + 2 CO2 + 2 H2O (R03220, EC 1.3.3.3). Catalysed by coproporphyrinogen III oxidase: hemF (GWR21_11985). Alternatively: Coproporphyrinogen III + 2 S-Adenosyl-L-methionine <=> Protoporphyrinogen IX + 2 CO2 + 2 L-Methionine + 2 5'-Deoxyadenosine (R06895, EC 1.3.98.3). Catalysed by oxygen-independent coproporphyrinogen III oxidase: hemN (GWR21_19050), GWR21_28840.
9. Protoporphyrinogen IX => Protoporphyrin. Protoporphyrinogen IX + 3 Oxygen <=> Protoporphyrin + 3 Hydrogen peroxide (R03222, EC 1.3.3.4). Catalysed by protoporphyrinogen/coproporphyrinogen III oxidase: hemG (GWR21_11955).
10. Protoporphyrin => Heme. Protoporphyrin + Fe2+ <=> Heme + 2 H+ (R00310, EC 4.98.1.1). Catalysed by protoporphyrin/coproporphyrin ferrochelatase: hemH (GWR21_11960).

[Cobalamin biosynthesis, cobyrinate a,c-diamide => cobalamin (module M00122, complete in this genome)]
1. Cob(II)yrinate a,c diamide => Adenosyl cobyrinate a,c diamide. 2 ATP + 2 Cob(II)yrinate a,c diamide + [Reduced NADPH---hemoprotein reductase] <=> 2 Triphosphate + 2 Adenosyl cobyrinate a,c diamide + [Oxidized NADPH---hemoprotein reductase] (R12184, EC 2.5.1.17). Catalysed by cob(I)alamin adenosyltransferase: GWR21_02520, GWR21_13770.
2. Adenosyl cobyrinate a,c diamide => Adenosyl cobyrinate hexaamide. Adenosyl cobyrinate a,c diamide + 4 L-Glutamine + 4 ATP + 4 H2O <=> Adenosyl cobyrinate hexaamide + 4 L-Glutamate + 4 Orthophosphate + 4 ADP (R05225, EC 6.3.5.10). Catalysed by adenosylcobyric acid synthase: GWR21_02620.
3. Adenosyl cobyrinate hexaamide => Adenosyl cobinamide. ATP + Adenosyl cobyrinate hexaamide + (R)-1-Aminopropan-2-ol <=> ADP + Orthophosphate + Adenosyl cobinamide (R07302, EC 6.3.1.10). Catalysed by adenosylcobinamide-phosphate synthase: cobD (GWR21_02610).
4. Adenosyl cobinamide => Adenosyl cobinamide phosphate. Adenosyl cobinamide + ATP <=> Adenosyl cobinamide phosphate + ADP (R05221, EC 2.7.1.156). Catalysed by adenosylcobinamide kinase / adenosylcobinamide-phosphate guanylyltransferase: GWR21_02540. Alternatively: Adenosyl cobinamide + GTP <=> Adenosyl cobinamide phosphate + GDP (R06558, EC 2.7.1.156). Catalysed by adenosylcobinamide kinase / adenosylcobinamide-phosphate guanylyltransferase: GWR21_02540.
  Alternative to steps 3-4: Adenosyl cobyrinate hexaamide => Adenosyl cobinamide phosphate. Adenosyl cobyrinate hexaamide + D-1-Aminopropan-2-ol O-phosphate + ATP <=> Adenosyl cobinamide phosphate + ADP + Orthophosphate (R06529, EC 6.3.1.10). Catalysed by adenosylcobinamide-phosphate synthase: cobD.
5. Adenosyl cobinamide phosphate => Adenosine-GDP-cobinamide. Adenosyl cobinamide phosphate + GTP <=> Adenosine-GDP-cobinamide + Diphosphate (R05222, EC 2.7.7.62). Catalysed by adenosylcobinamide kinase / adenosylcobinamide-phosphate guanylyltransferase: GWR21_02540.
6. New starting compound: Dimethylbenzimidazole => N1-(5-Phospho-alpha-D-ribosyl)-5,6-dimethylbenzimidazole. Nicotinate D-ribonucleotide + Dimethylbenzimidazole <=> Nicotinate + N1-(5-Phospho-alpha-D-ribosyl)-5,6-dimethylbenzimidazole + H+ (R04148, EC 2.4.2.21). Catalysed by nicotinate-nucleotide--dimethylbenzimidazole phosphoribosyltransferase: cobT (GWR21_02535).
7. N1-(5-Phospho-alpha-D-ribosyl)-5,6-dimethylbenzimidazole => alpha-Ribazole. N1-(5-Phospho-alpha-D-ribosyl)-5,6-dimethylbenzimidazole + H2O <=> alpha-Ribazole + Orthophosphate (R04594, EC 3.1.3.73). Catalysed by alpha-ribazole phosphatase: GWR21_02525.
8. Adenosine-GDP-cobinamide + alpha-Ribazole => Cobamide coenzyme. Cobamide coenzyme + GMP <=> Adenosine-GDP-cobinamide + alpha-Ribazole (R05223, EC 2.7.8.26). Catalysed by adenosylcobinamide-GDP ribazoletransferase: GWR21_02530.

[Tetrahydrofolate biosynthesis, GTP => THF (module M00126, complete in this genome)]
1. GTP => Formamidopyrimidine nucleoside triphosphate. GTP + H2O <=> Formamidopyrimidine nucleoside triphosphate (R00428, EC 3.5.4.16). Catalysed by GTP cyclohydrolase IA: folE (GWR21_14105).
2. Formamidopyrimidine nucleoside triphosphate => 2,5-Diaminopyrimidine nucleoside triphosphate. Formamidopyrimidine nucleoside triphosphate + H2O <=> 2,5-Diaminopyrimidine nucleoside triphosphate + Formate (R05046, EC 3.5.4.16). Catalysed by GTP cyclohydrolase IA: folE.
3. 2,5-Diaminopyrimidine nucleoside triphosphate <=> 2,5-Diamino-6-(5'-triphosphoryl-3',4'-trihydroxy-2'-oxopentyl)-amino-4-oxopyrimidine (R05048, EC 3.5.4.16). Catalysed by GTP cyclohydrolase IA: folE.
4. 2,5-Diamino-6-(5'-triphosphoryl-3',4'-trihydroxy-2'-oxopentyl)-amino-4-oxopyrimidine => 7,8-Dihydroneopterin 3'-triphosphate. 7,8-Dihydroneopterin 3'-triphosphate + H2O <=> 2,5-Diamino-6-(5'-triphosphoryl-3',4'-trihydroxy-2'-oxopentyl)-amino-4-oxopyrimidine (R04639, EC 3.5.4.16). Catalysed by GTP cyclohydrolase IA: folE.
5. 7,8-Dihydroneopterin 3'-triphosphate => Dihydroneopterin phosphate. Reaction R04638. No gene is listed for this step.
6. Dihydroneopterin phosphate => 7,8-Dihydroneopterin. Reaction R04621. No gene is listed for this step.
  Alternative to steps 5-6: 7,8-Dihydroneopterin 3'-triphosphate => 7,8-Dihydroneopterin. 7,8-Dihydroneopterin 3'-triphosphate + 3 H2O <=> 7,8-Dihydroneopterin + 3 Orthophosphate (R04620, EC 3.1.3.1). Catalysed by alkaline phosphatase: GWR21_15895.
7. 7,8-Dihydroneopterin => 6-(Hydroxymethyl)-7,8-dihydropterin. 7,8-Dihydroneopterin <=> Glycolaldehyde + 6-(Hydroxymethyl)-7,8-dihydropterin (R03504, EC 4.1.2.25). Catalysed by 7,8-dihydroneopterin aldolase/epimerase/oxygenase: folB (GWR21_10920).
8. 6-(Hydroxymethyl)-7,8-dihydropterin => 6-Hydroxymethyl-7,8-dihydropterin diphosphate. ATP + 6-(Hydroxymethyl)-7,8-dihydropterin <=> AMP + 6-Hydroxymethyl-7,8-dihydropterin diphosphate (R03503, EC 2.7.6.3). Catalysed by 2-amino-4-hydroxy-6-hydroxymethyldihydropteridine diphosphokinase: folK (GWR21_09445).
9. From the product of step 7: 6-(Hydroxymethyl)-7,8-dihydropterin => Dihydropteroate. 6-(Hydroxymethyl)-7,8-dihydropterin + 4-Aminobenzoate <=> Dihydropteroate + H2O (R03066, EC 2.5.1.15). Catalysed by dihydropteroate synthase: folP (GWR21_07930).
10. From the product of step 8: 6-Hydroxymethyl-7,8-dihydropterin diphosphate => Dihydropteroate. 6-Hydroxymethyl-7,8-dihydropterin diphosphate + 4-Aminobenzoate <=> Diphosphate + Dihydropteroate (R03067, EC 2.5.1.15). Catalysed by dihydropteroate synthase: folP.
11. Dihydropteroate => Dihydrofolate. ATP + Dihydropteroate + L-Glutamate <=> ADP + Orthophosphate + Dihydrofolate (R02237, EC 6.3.2.12, 6.3.2.17). Catalysed by dihydrofolate synthase / folylpolyglutamate synthase: GWR21_07620.
12. Dihydrofolate <=> Tetrahydrofolate. Tetrahydrofolate + NAD+ <=> Dihydrofolate + NADH + H+ (R00936, EC 1.5.1.3). Catalysed by dihydrofolate reductase: GWR21_11745. Alternatively: Tetrahydrofolate + NADP+ <=> Dihydrofolate + NADPH + H+ (R00939, EC 1.5.1.3). Catalysed by dihydrofolate reductase: GWR21_11745.

[Menaquinone biosynthesis, futalosine pathway (module M00930, complete in this genome)]
1. Chorismate => 3-[(1-Carboxyvinyl)oxy]benzoate. Chorismate <=> 3-[(1-Carboxyvinyl)oxy]benzoate + H2O (R10666, EC 4.2.1.151). Catalysed by chorismate dehydratase: GWR21_03565.
2. 3-[(1-Carboxyvinyl)oxy]benzoate => 6-Amino-6-deoxyfutalosine. S-Adenosyl-L-methionine + 3-[(1-Carboxyvinyl)oxy]benzoate + H2O <=> 6-Amino-6-deoxyfutalosine + L-Methionine + HCO3- (R10667, EC 2.5.1.120). Catalysed by aminodeoxyfutalosine synthase: mqnE (GWR21_01295).
3. 6-Amino-6-deoxyfutalosine => Futalosine. 6-Amino-6-deoxyfutalosine + H2O <=> Futalosine + Ammonia (R10695, EC 3.5.4.40). Catalysed by aminodeoxyfutalosine deaminase: GWR21_17855.
4. Futalosine => Dehypoxanthine futalosine. Futalosine + H2O <=> Dehypoxanthine futalosine + Hypoxanthine (R08587, EC 3.2.2.26). Catalysed by futalosine hydrolase: mqnB (GWR21_14115).
5. Dehypoxanthine futalosine => Cyclic dehypoxanthine futalosine. Dehypoxanthine futalosine + S-Adenosyl-L-methionine <=> Cyclic dehypoxanthine futalosine + 5'-Deoxyadenosine + L-Methionine (R08588, EC 1.21.98.1). Catalysed by cyclic dehypoxanthinyl futalosine synthase: mqnC (GWR21_19120).
6. Cyclic dehypoxanthine futalosine => 1,4-Dihydroxy-6-naphthoate. Cyclic dehypoxanthine futalosine <=> 1,4-Dihydroxy-6-naphthoate + Glycerone (R08589, EC 4.1.99.29). Catalysed by 5,8-dihydroxy-2-naphthoate synthase: GWR21_14120.

[Pyrimidine ribonucleotide biosynthesis, UMP => UDP/UTP,CDP/CTP (module M00052, complete in this genome)]
1. UMP <=> UDP. ATP + UMP <=> ADP + UDP (R00158, EC 2.7.4.22). Catalysed by uridylate kinase: GWR21_19985.
2. UDP <=> UTP. ATP + UDP <=> ADP + UTP (R00156, EC 2.7.4.6). Catalysed by nucleoside-diphosphate kinase: GWR21_07950.
3. UTP => CTP. ATP + UTP + Ammonia <=> ADP + Orthophosphate + CTP (R00571, EC 6.3.4.2). Catalysed by CTP synthase: GWR21_12535. Alternatively: ATP + UTP + L-Glutamine + H2O <=> ADP + Orthophosphate + CTP + L-Glutamate (R00573, EC 6.3.4.2). Catalysed by CTP synthase: GWR21_12535.
4. CTP <=> CDP. ATP + CDP <=> ADP + CTP (R00570, EC 2.7.4.6). Catalysed by nucleoside-diphosphate kinase: GWR21_07950.

[NAD biosynthesis, aspartate => quinolinate => NAD (module M00115, complete in this genome)]
1. L-Aspartate => Iminoaspartate. L-Aspartate + Oxygen <=> Iminoaspartate + Hydrogen peroxide (R00481, EC 1.4.3.16). Catalysed by L-aspartate oxidase: nadB (GWR21_20315).
2. Iminoaspartate => Quinolinate. Quinolinate + 2 H2O + Orthophosphate <=> Iminoaspartate + Glycerone phosphate (R04292, EC 2.5.1.72). Catalysed by quinolinate synthase: nadA (GWR21_19335).
3. Quinolinate => Nicotinate D-ribonucleotide. Nicotinate D-ribonucleotide + Diphosphate + CO2 <=> Quinolinate + 5-Phospho-alpha-D-ribose 1-diphosphate (R03348, EC 2.4.2.19). Catalysed by nicotinate-nucleotide pyrophosphorylase (carboxylating): nadC (GWR21_18005).
4. Nicotinate D-ribonucleotide => Deamino-NAD+. ATP + Nicotinate D-ribonucleotide <=> Diphosphate + Deamino-NAD+ (R03005, EC 2.7.7.18). Catalysed by nicotinate-nucleotide adenylyltransferase: GWR21_19530.
5. Deamino-NAD+ => NAD+. ATP + Deamino-NAD+ + L-Glutamine + H2O <=> AMP + Diphosphate + NAD+ + L-Glutamate (R00257, EC 6.3.5.1). Catalysed by NAD+ synthase (glutamine-hydrolysing): GWR21_16870.

[Coenzyme A biosynthesis, pantothenate => CoA (module M00120, complete in this genome)]
1. Pantothenate => D-4'-Phosphopantothenate. ATP + Pantothenate <=> ADP + D-4'-Phosphopantothenate (R03018, EC 2.7.1.33). Catalysed by type I pantothenate kinase: GWR21_26845.
2. D-4'-Phosphopantothenate => (R)-4'-Phosphopantothenoyl-L-cysteine. CTP + D-4'-Phosphopantothenate + L-Cysteine <=> CMP + Diphosphate + (R)-4'-Phosphopantothenoyl-L-cysteine (R04231, EC 6.3.2.5). Catalysed by phosphopantothenoylcysteine decarboxylase / phosphopantothenate---cysteine ligase: coaBC (GWR21_14155).
3. (R)-4'-Phosphopantothenoyl-L-cysteine => Pantetheine 4'-phosphate. (R)-4'-Phosphopantothenoyl-L-cysteine <=> Pantetheine 4'-phosphate + CO2 (R03269, EC 4.1.1.36). Catalysed by phosphopantothenoylcysteine decarboxylase / phosphopantothenate---cysteine ligase: coaBC.
4. Pantetheine 4'-phosphate => Dephospho-CoA. ATP + Pantetheine 4'-phosphate <=> Diphosphate + Dephospho-CoA (R03035, EC 2.7.7.3). Catalysed by pantetheine-phosphate adenylyltransferase: coaD (GWR21_10895).
5. Dephospho-CoA => CoA. ATP + Dephospho-CoA <=> ADP + CoA (R00130, EC 2.7.1.24). Catalysed by dephospho-CoA kinase: GWR21_10995.

[Biotin biosynthesis, pimeloyl-ACP/CoA => biotin (module M00123, complete in this genome)]
1. Pimeloyl-[acyl-carrier protein] => 8-Amino-7-oxononanoate. Pimeloyl-[acyl-carrier protein] + L-Alanine <=> 8-Amino-7-oxononanoate + Acyl-carrier protein + CO2 (R10124, EC 2.3.1.47). Catalysed by 8-amino-7-oxononanoate synthase: GWR21_09850, GWR21_27340, GWR21_29580.
2. New starting compound: Pimeloyl-CoA => 8-Amino-7-oxononanoate. Pimeloyl-CoA + L-Alanine <=> 8-Amino-7-oxononanoate + CoA + CO2 (R03210, EC 2.3.1.47). Catalysed by 8-amino-7-oxononanoate synthase: GWR21_09850, GWR21_27340, GWR21_29580.
3. 8-Amino-7-oxononanoate => 7,8-Diaminononanoate. S-Adenosyl-L-methionine + 8-Amino-7-oxononanoate <=> S-Adenosyl-4-methylthio-2-oxobutanoate + 7,8-Diaminononanoate (R03231, EC 2.6.1.62). Catalysed by adenosylmethionine---8-amino-7-oxononanoate aminotransferase: bioA (GWR21_27425).
4. 7,8-Diaminononanoate => Dethiobiotin. ATP + 7,8-Diaminononanoate + CO2 <=> ADP + Orthophosphate + Dethiobiotin (R03182, EC 6.3.3.3). Catalysed by dethiobiotin synthetase: bioD (GWR21_05115).
5. Dethiobiotin => Biotin. Dethiobiotin + Sulfur donor + 2 S-Adenosyl-L-methionine + 2 e- + 2 H+ <=> Biotin + 2 L-Methionine + 2 5'-Deoxyadenosine (R01078, EC 2.8.1.6). Catalysed by biotin synthase: bioB (GWR21_01985).

[Adenine ribonucleotide biosynthesis, IMP => ADP,ATP (module M00049, complete in this genome)]
1. IMP => N6-(1,2-Dicarboxyethyl)-AMP. GTP + IMP + L-Aspartate <=> GDP + Orthophosphate + N6-(1,2-Dicarboxyethyl)-AMP (R01135, EC 6.3.4.4). Catalysed by adenylosuccinate synthase: GWR21_14495.
2. N6-(1,2-Dicarboxyethyl)-AMP => AMP. N6-(1,2-Dicarboxyethyl)-AMP <=> Fumarate + AMP (R01083, EC 4.3.2.2). Catalysed by adenylosuccinate lyase: purB (GWR21_03560).
3. AMP => ADP. ATP + AMP <=> 2 ADP (R00127, EC 2.7.4.3). Catalysed by adenylate kinase: GWR21_06290, GWR21_19755; adenylate kinase: GWR21_14695.
4. ADP => ATP. ATP + NDP <=> ADP + Nucleoside triphosphate (R00331, EC 2.7.4.6). Catalysed by nucleoside-diphosphate kinase: GWR21_07950.

[Lipoic acid biosynthesis, plants and bacteria, octanoyl-ACP => dihydrolipoyl-E2/H (module M00881, complete in this genome)]
1. Octanoyl-[acp] => [Lipoyl-carrier protein E2]-N6-octanoyl-L-lysine. Octanoyl-[acp] + Lipoyl-carrier protein E2 <=> [Lipoyl-carrier protein E2]-N6-octanoyl-L-lysine + Acyl-carrier protein (R12427, EC 2.3.1.181). Catalysed by lipoyl(octanoyl) transferase: lipB (GWR21_24975).
2. [Lipoyl-carrier protein E2]-N6-octanoyl-L-lysine => Enzyme N6-(dihydrolipoyl)lysine. [Lipoyl-carrier protein E2]-N6-octanoyl-L-lysine + [Fe-S] cluster scaffold protein carrying a [4Fe-4S]2+ cluster + 2 S-Adenosyl-L-methionine + 2 Reduced [2Fe-2S] ferredoxin + 8 H+ <=> Enzyme N6-(dihydrolipoyl)lysine + [Fe-S] cluster scaffold protein + 2 Hydrogen sulfide + 4 Fe2+ + 2 L-Methionine + 2 5'-Deoxyadenosine + 2 Oxidized [2Fe-2S] ferredoxin (R12423, EC 2.8.1.8). Catalysed by lipoyl synthase: lipA (GWR21_25280).
3. From the substrate of step 1: Octanoyl-[acp] => [Glycine cleavage system H]-N6-octanoyl-L-lysine. Octanoyl-[acp] + Glycine cleavage system H <=> [Glycine cleavage system H]-N6-octanoyl-L-lysine + Acyl-carrier protein (R12428, EC 2.3.1.181). Catalysed by lipoyl(octanoyl) transferase: lipB.
4. [Glycine cleavage system H]-N6-octanoyl-L-lysine => Dihydrolipoylprotein. [Glycine cleavage system H]-N6-octanoyl-L-lysine + [Fe-S] cluster scaffold protein carrying a [4Fe-4S]2+ cluster + 2 S-Adenosyl-L-methionine + 2 Reduced [2Fe-2S] ferredoxin + 8 H+ <=> Dihydrolipoylprotein + [Fe-S] cluster scaffold protein + 2 Hydrogen sulfide + 4 Fe2+ + 2 L-Methionine + 2 5'-Deoxyadenosine + 2 Oxidized [2Fe-2S] ferredoxin (R12424, EC 2.8.1.8). Catalysed by lipoyl synthase: lipA.

[Cobalamin biosynthesis, anaerobic, uroporphyrinogen III => sirohydrochlorin => cobyrinate a,c-diamide (module M00924, partly present)]
1. Uroporphyrinogen III => Precorrin 2. 2 S-Adenosyl-L-methionine + Uroporphyrinogen III <=> 2 S-Adenosyl-L-homocysteine + Precorrin 2 (R03194, EC 2.1.1.107). Catalysed by uroporphyrin-III C-methyltransferase: cobA (GWR21_12555), cobA (GWR21_27170).
2. Precorrin 2 => Sirohydrochlorin. Precorrin 2 + NAD+ <=> Sirohydrochlorin + NADH + H+ (R03947, EC 1.3.1.76). Catalysed by precorrin-2 dehydrogenase: GWR21_12550.
3. Sirohydrochlorin => Cobalt-sirohydrochlorin. Sirohydrochlorin + Cobalt ion <=> Cobalt-sirohydrochlorin + 2 H+ (R05807, EC 4.99.1.3). Catalysed by sirohydrochlorin cobaltochelatase: GWR21_02590.
4. Cobalt-sirohydrochlorin => Cobalt-factor III. Cobalt-sirohydrochlorin + S-Adenosyl-L-methionine <=> Cobalt-factor III + S-Adenosyl-L-homocysteine (R05808, EC 2.1.1.151). Catalysed by precorrin-2/cobalt-factor-2 C20-methyltransferase: cobI (GWR21_02585).
5. Cobalt-factor III => Cobalt-precorrin 4. Reaction R11580. No gene is listed for this step.
6. Cobalt-precorrin 4 => Cobalt-precorrin 5A. Reaction R05810. No gene is listed for this step.
7. Cobalt-precorrin 5A => Cobalt-precorrin 5B. Reaction R07772. No gene is listed for this step.
8. Cobalt-precorrin 5B => Cobalt-precorrin 6. Cobalt-precorrin 5B + S-Adenosyl-L-methionine <=> Cobalt-precorrin 6 + S-Adenosyl-L-homocysteine (R07773, EC 2.1.1.195). Catalysed by cobalt-precorrin-5B (C1)-methyltransferase: GWR21_02560.
9. Cobalt-precorrin 6 => Cobalt-dihydro-precorrin 6. Cobalt-precorrin 6 + NADH + H+ <=> Cobalt-dihydro-precorrin 6 + NAD+ (R05812, EC 1.3.1.106). Catalysed by precorrin-6A/cobalt-precorrin-6A reductase: cobK (GWR21_02565).
10. Cobalt-dihydro-precorrin 6 => Cobalt-precorrin 7. Cobalt-dihydro-precorrin 6 + S-Adenosyl-L-methionine <=> Cobalt-precorrin 7 + S-Adenosyl-L-homocysteine + CO2 (R07774, EC 2.1.1.196). Catalysed by precorrin-6B C5,15-methyltransferase / cobalt-precorrin-6B C5,C15-methyltransferase: cbiE (GWR21_02575).
11. Cobalt-precorrin 7 => Cobalt-precorrin 8. Cobalt-precorrin 7 + S-Adenosyl-L-methionine <=> Cobalt-precorrin 8 + S-Adenosyl-L-homocysteine (R07775, EC 2.1.1.289). Catalysed by precorrin-6B C5,15-methyltransferase / cobalt-precorrin-6B C5,C15-methyltransferase: cbiE.
12. Cobalt-precorrin 8 => Cobyrinate. Reaction R05814. No gene is listed for this step.
13. Cobyrinate => Cob(II)yrinate a,c diamide. Cobyrinate + 2 L-Glutamine + 2 ATP + 2 H2O <=> Cob(II)yrinate a,c diamide + 2 L-Glutamate + 2 ADP + 2 Orthophosphate (R05815, EC 6.3.5.11). Catalysed by cobyrinic acid a,c-diamide synthase: GWR21_02625.

[Riboflavin biosynthesis, plants and bacteria, GTP => riboflavin/FMN/FAD (module M00125, partly present)]
1. GTP => 2,5-Diamino-6-(5-phospho-D-ribosylamino)pyrimidin-4(3H)-one. GTP + 4 H2O <=> Formate + 2,5-Diamino-6-(5-phospho-D-ribosylamino)pyrimidin-4(3H)-one + 2 Orthophosphate (R00425, EC 3.5.4.25). Catalysed by 3,4-dihydroxy 2-butanone 4-phosphate synthase / GTP cyclohydrolase II: GWR21_09865.
2. 2,5-Diamino-6-(5-phospho-D-ribosylamino)pyrimidin-4(3H)-one => 5-Amino-6-(5'-phosphoribosylamino)uracil. 2,5-Diamino-6-(5-phospho-D-ribosylamino)pyrimidin-4(3H)-one + H2O <=> 5-Amino-6-(5'-phosphoribosylamino)uracil + Ammonia (R03459, EC 3.5.4.26). Catalysed by diaminohydroxyphosphoribosylaminopyrimidine deaminase / 5-amino-6-(5-phosphoribosylamino)uracil reductase: ribD (GWR21_26375).
3. 5-Amino-6-(5'-phosphoribosylamino)uracil => 5-Amino-6-(5'-phospho-D-ribitylamino)uracil. 5-Amino-6-(5'-phospho-D-ribitylamino)uracil + NADP+ <=> 5-Amino-6-(5'-phosphoribosylamino)uracil + NADPH + H+ (R03458, EC 1.1.1.193). Catalysed by diaminohydroxyphosphoribosylaminopyrimidine deaminase / 5-amino-6-(5-phosphoribosylamino)uracil reductase: ribD.
4. 5-Amino-6-(5'-phospho-D-ribitylamino)uracil => 5-Amino-6-(1-D-ribitylamino)uracil. Reaction R07280. No gene is listed for this step.
5. New starting compound: D-Ribulose 5-phosphate => L-3,4-Dihydroxybutan-2-one 4-phosphate. D-Ribulose 5-phosphate <=> L-3,4-Dihydroxybutan-2-one 4-phosphate + Formate (R07281, EC 4.1.99.12). Catalysed by 3,4-dihydroxy 2-butanone 4-phosphate synthase / GTP cyclohydrolase II: GWR21_09865.
6. 5-Amino-6-(1-D-ribitylamino)uracil + L-3,4-Dihydroxybutan-2-one 4-phosphate => 6,7-Dimethyl-8-(D-ribityl)lumazine. 5-Amino-6-(1-D-ribitylamino)uracil + L-3,4-Dihydroxybutan-2-one 4-phosphate <=> 6,7-Dimethyl-8-(D-ribityl)lumazine + 2 H2O + Orthophosphate (R04457, EC 2.5.1.78). Catalysed by 6,7-dimethyl-8-ribityllumazine synthase: GWR21_07870.
7. 6,7-Dimethyl-8-(D-ribityl)lumazine => Riboflavin. 2 6,7-Dimethyl-8-(D-ribityl)lumazine <=> Riboflavin + 5-Amino-6-(1-D-ribitylamino)uracil (R00066, EC 2.5.1.9). Catalysed by riboflavin synthase: GWR21_23890.
8. Riboflavin => FMN. ATP + Riboflavin <=> ADP + FMN (R00549, EC 2.7.1.26). Catalysed by riboflavin kinase / FMN adenylyltransferase: GWR21_12080.
9. FMN => FAD. ATP + FMN <=> Diphosphate + FAD (R00161, EC 2.7.7.2). Catalysed by riboflavin kinase / FMN adenylyltransferase: GWR21_12080.

[Pimeloyl-ACP biosynthesis, BioC-BioH pathway, malonyl-ACP => pimeloyl-ACP (module M00572, partly present)]
1. Malonyl-[acyl-carrier protein] => Malonyl-[acp] methyl ester. Reaction R09543. No gene is listed for this step.
2. Malonyl-[acp] methyl ester => 3-Ketoglutaryl-[acp] methyl ester. Malonyl-[acp] methyl ester + Malonyl-[acyl-carrier protein] <=> 3-Ketoglutaryl-[acp] methyl ester + CO2 + Acyl-carrier protein (R10115, EC 2.3.1.179, 2.3.1.41). Catalysed by 3-oxoacyl-[acyl-carrier-protein] synthase I: GWR21_24685, GWR21_24715, GWR21_24740, GWR21_30990; 3-oxoacyl-[acyl-carrier-protein] synthase II: fabF (GWR21_00260), GWR21_13565, fabF (GWR21_16570), fabF (GWR21_17465), GWR21_24745.
